Path2Models BMID000000142564: Fatty acid degradation
Organism: Borrelia garinii NMJW1
3 reactions and 3 genes.
The model assigns no subsystems; reactions are grouped by the KEGG pathway of their KEGG reaction, so a group may be only a fragment of its pathway. Arrows are two-way because the pipeline did not curate directions.

1. butanoyl-CoA:acetyl-CoA C-butanoyltransferase, EC 2.3.1.155, 2.3.1.16, 2.3.1.9
   CoA + 3-oxohexanoyl-CoA <=> acetyl-CoA(4-) + butanoyl-CoA  (intracellular)
   Genes: BgCN_0110

2. Acetyl-CoA:acetyl-CoA C-acetyltransferase, EC 2.3.1.16, 2.3.1.9
   CoA + acetoacetyl-CoA(4-) <=> 2 acetyl-CoA(4-)  (intracellular)
   Genes: BgCN_0110

3. Palmitate:CoA ligase (AMP-forming), EC 6.2.1.12, 6.2.1.3
   diphosphate(3-) + AMP + palmitoyl-CoA <=> palmitate + CoA + ATP  (intracellular)
   Genes: BgCN_0138 or BgCN_0612

Genes: BgCN_0110, BgCN_0138, BgCN_0612